Citric acid cycle in Veillonella dispar ATCC 17748
Subsystem of AGORA 1.03 Veillonella dispar ATCC 17748, a genome-scale metabolic model of Veillonella dispar ATCC 17748. It holds 15 reactions and 17 genes.

- Citrate → acetate + Oxaloacetate in the cytosol. Citrate Lyase (EC 4.1.3.6), encoded by g.2193.peg.1065 or g.2193.peg.1365 or g.2193.peg.1249.
- (S)-malate(2-) + NAD+ ⇌ H+ + NADH + Oxaloacetate in the cytosol. Malate Dehydrogenase (EC 1.1.1.299, 1.1.1.37), encoded by 546273.3.peg.799.
- ITP(3-) + Oxaloacetate → CO2 + IDP(3-) + Phosphoenolpyruvate in the cytosol. ITP oxaloacetate carboxy lyase adding ITP phosphoenolpyruvate forming, irreversible, encoded by g.2193.peg.1382.
- ATP + Oxaloacetate ⇌ ADP + CO2 + Phosphoenolpyruvate in the cytosol. phosphoenolpyruvate carboxykinase, encoded by 546273.3.peg.1623.
- Citrate + CoA + H+ ⇌ Acetyl-CoA + H2O + Oxaloacetate in the cytosol. Oxaloacetate synthase, reversible, encoded by g.2193.peg.837.
- FADH2 + Ubiquinone-8 ⇌ FAD + Ubiquinol-8 in the cytosol. succinate dehyrdogenase, encoded by g.2193.peg.1162 and g.2193.peg.1259.
- Fumarate + Menaquinol 8 → Menaquinone 8 + Succinate in the cytosol. fumarate reductase, encoded by 546273.3.peg.673 and 546273.3.peg.674 and 546273.3.peg.675.
- Menaquinone 8 + Succinate → Fumarate + Menaquinol 8 in the cytosol. succinate dehydrogenase (irreversible) (menaquinone8), encoded by 546273.3.peg.673 and 546273.3.peg.674.
- 2-Demethylmenaquinol 8 + Fumarate → 2-Demethylmenaquinone 8 + Succinate in the cytosol. fumarate reductase (EC 1.3.99.1), encoded by 546273.3.peg.673 and 546273.3.peg.674 and 546273.3.peg.675.
- FAD + Succinate ⇌ FADH2 + Fumarate in the cytosol. succinate dehydrogenase (EC 1.3.5.1), encoded by unknown gene and g.2193.peg.1162 and g.2193.peg.1259.
- Fumarate + Ubiquinol-8 → Ubiquinone-8 + Succinate in the cytosol. fumarate reductase, no gene assigned.
- Ubiquinone-8 + Succinate → Fumarate + Ubiquinol-8 in the cytosol. succinate dehydrogenase (irreversible), encoded by 546273.3.peg.673 and 546273.3.peg.674.
- Fumarate + H2O ⇌ (S)-malate(2-) in the cytosol. Fumarase (EC 4.2.1.2), encoded by 546273.3.peg.713 or 546273.3.peg.875 or 546273.3.peg.876.
- ATP + CoA + Succinate ⇌ ADP + phosphate + Succinyl-CoA in the cytosol. succinyl-CoA synthetase (ADP-forming) (EC 6.2.1.5), no gene assigned.
- CO2 + Reduced ferredoxin + Succinyl-CoA ⇌ 2-Oxoglutarate + CoA + Oxidized ferredoxin + H+ in the cytosol. 2-oxoglutarate synthase (rev), encoded by 546273.3.peg.944 or 546273.3.peg.945.

Genes: g.2193.peg.1065, g.2193.peg.1365, g.2193.peg.1249, 546273.3.peg.673, 546273.3.peg.674, 546273.3.peg.675, 546273.3.peg.713, 546273.3.peg.875, 546273.3.peg.876, 546273.3.peg.799, g.2193.peg.1382, g.2193.peg.837, 546273.3.peg.944, 546273.3.peg.945, 546273.3.peg.1623, g.2193.peg.1162, g.2193.peg.1259